A KEGG organism pathway
Organism: Prescottella equi (Prokaryotes > Bacteria > Actinomycetota > Prescottella) (part 9 of 9)
Projected from a reference pathway through KEGG orthologs, so not all of it need apply to this organism.

Further reactions:
- Dolichyl phosphate D-mannose <=> GDP-mannose + Dolichyl phosphate. GDP-mannose + Dolichyl phosphate <=> GDP + Dolichyl phosphate D-mannose (R01009, EC 2.4.1.83). Catalysed by dolichol-phosphate mannosyltransferase: REQ_45650.
- D-Ribose <=> D-Ribose 5-phosphate. ATP + D-Ribose <=> ADP + D-Ribose 5-phosphate (R01051, EC 2.7.1.15). Catalysed by ribokinase: REQ_19940, rbsK (REQ_29720).
- Butanal <=> Butanoyl-CoA. Butanal + CoA + NAD+ <=> Butanoyl-CoA + NADH + H+ (R01172, EC 1.2.1.10). Catalysed by acetaldehyde dehydrogenase: REQ_42070.
- O-Acetyl-L-homoserine <=> L-Homocysteine. O-Acetyl-L-homoserine + Hydrogen sulfide <=> L-Homocysteine + Acetate (R01287, EC 2.5.1.49). Catalysed by O-acetylhomoserine (thiol)-lyase: metC.
- Cob(I)alamin <=> Cobamide coenzyme. ATP + Cob(I)alamin <=> Triphosphate + Cobamide coenzyme (R01492, EC 2.5.1.17). Catalysed by cob(I)alamin adenosyltransferase: REQ_17640; cob(I)alamin adenosyltransferase: cobO.
- Deoxycytidine <=> dCMP. dCMP + H2O <=> Deoxycytidine + Orthophosphate (R01664, EC 3.1.3.5). Catalysed by 5'-nucleotidase: REQ_02610; 5'-nucleotidase: nagA.
- Pyridoxal <=> Pyridoxine. Pyridoxine + NADP+ <=> Pyridoxal + NADPH + H+ (R01708, EC 1.1.1.65). Catalysed by pyridoxine 4-dehydrogenase: REQ_25730.
- Pyridoxal <=> Pyridoxamine. Pyridoxamine + H2O + Oxygen <=> Pyridoxal + Ammonia + Hydrogen peroxide (R01710, EC 1.4.3.5). Catalysed by pyridoxamine 5'-phosphate oxidase: pdxH, REQ_12220.
- Pyridoxal <=> Pyridoxine. Pyridoxine + Oxygen <=> Pyridoxal + Hydrogen peroxide (R01711, EC 1.4.3.5). Catalysed by pyridoxamine 5'-phosphate oxidase: pdxH, REQ_12220.
- (R)-S-Lactoylglutathione <=> (R)-Lactate. (R)-S-Lactoylglutathione + H2O <=> Glutathione + (R)-Lactate (R01736, EC 3.1.2.6). Catalysed by hydroxyacylglutathione hydrolase: REQ_20970.
- O-Acetyl-L-homoserine <=> L-Homoserine. Acetyl-CoA + L-Homoserine <=> CoA + O-Acetyl-L-homoserine (R01776, EC 2.3.1.31). Catalysed by homoserine O-acetyltransferase/O-succinyltransferase: metA, REQ_42790; homoserine O-succinyltransferase/O-acetyltransferase: REQ_09670.
- O-Acetyl-L-homoserine <=> L-Homocysteine. O-Acetyl-L-homoserine + Thiosulfate + Thioredoxin + H+ <=> L-Homocysteine + Sulfite + Thioredoxin disulfide + Acetate (R02026). Catalysed by cystathionine gamma-synthase: metB; O-acetylhomoserine (thiol)-lyase: metC.
- Imidazole-4-acetaldehyde <=> Imidazole-4-acetate. Imidazole-4-acetaldehyde + NAD+ + H2O <=> Imidazole-4-acetate + NADH + H+ (R04065, EC 1.2.1.3). Catalysed by aldehyde dehydrogenase (NAD+): REQ_13770, REQ_36910, REQ_41210.
- N-Methylhistamine <=> Methylimidazole acetaldehyde. N-Methylhistamine + H2O + Oxygen <=> Methylimidazole acetaldehyde + Ammonia + Hydrogen peroxide (R04674, EC 1.4.3.4). Catalysed by monoamine oxidase: REQ_00370, REQ_03580, REQ_17990.
- 5alpha-Pregnane-3,20-dione <=> Progesterone. 5alpha-Pregnane-3,20-dione + NADP+ <=> Progesterone + NADPH + H+ (R02208, EC 1.3.1.22). Catalysed by 3-oxo-5-alpha-steroid 4-dehydrogenase 1: REQ_08000.
- Nicotinamide-beta-riboside <=> Nicotinamide. Nicotinamide-beta-riboside + Orthophosphate <=> Nicotinamide + alpha-D-Ribose 1-phosphate (R02294, EC 2.4.2.1). Catalysed by purine-nucleoside phosphorylase: REQ_34200.
- Nicotinamide-beta-riboside <=> Nicotinamide D-ribonucleotide. Nicotinamide D-ribonucleotide + H2O <=> Nicotinamide-beta-riboside + Orthophosphate (R02323, EC 3.1.3.5). Catalysed by 5'-nucleotidase: REQ_02610; 5'-nucleotidase: nagA.
- Nicotinamide D-ribonucleotide <=> NAD+. NAD+ + H2O <=> AMP + Nicotinamide D-ribonucleotide (R00103, EC 3.6.1.22, 3.6.1.9). Catalysed by NAD+ diphosphatase: REQ_32720; nucleoside triphosphate diphosphatase: REQ_12570.
- Nicotinamide D-ribonucleotide <=> NAD+. ATP + Nicotinamide D-ribonucleotide <=> Diphosphate + NAD+ (R00137, EC 2.7.7.1, 2.7.7.18). Catalysed by nicotinate-nucleotide adenylyltransferase: REQ_29670; HTH-type transcriptional regulator, transcriptional repressor of NAD biosynthesis genes: REQ_16700.
- Nicotinamide D-ribonucleotide <=> Nicotinate D-ribonucleotide. Nicotinamide D-ribonucleotide + H2O <=> Nicotinate D-ribonucleotide + Ammonia (R02322, EC 3.5.1.42). Catalysed by nicotinamide-nucleotide amidase: cinA (REQ_19520), cinA (REQ_26100).
- Nicotinamide-beta-riboside <=> Nicotinamide D-ribonucleotide. ATP + Nicotinamide-beta-riboside <=> ADP + Nicotinamide D-ribonucleotide (R02324, EC 2.7.1.22). Catalysed by HTH-type transcriptional regulator, transcriptional repressor of NAD biosynthesis genes: REQ_16700.
- Deoxyuridine <=> dUMP. dUMP + H2O <=> Deoxyuridine + Orthophosphate (R02102, EC 3.1.3.5). Catalysed by 5'-nucleotidase: REQ_02610; 5'-nucleotidase: nagA.
- Deoxyuridine <=> Uracil. Deoxyuridine + Orthophosphate <=> Uracil + 2-Deoxy-D-ribose 1-phosphate (R02484, EC 2.4.2.1). Catalysed by purine-nucleoside phosphorylase: REQ_34200.
- beta-D-Fructose 6-phosphate <=> alpha-D-Glucose 6-phosphate. alpha-D-Glucose 6-phosphate <=> beta-D-Fructose 6-phosphate (R02740, EC 5.3.1.9). Catalysed by glucose-6-phosphate isomerase: pgi.
- 2-Deoxy-D-ribose 5-phosphate <=> D-Glyceraldehyde 3-phosphate. 2-Deoxy-D-ribose 5-phosphate <=> D-Glyceraldehyde 3-phosphate + Acetaldehyde (R01066, EC 4.1.2.4). Catalysed by deoxyribose-phosphate aldolase: deoC (REQ_38100).
- 2-Deoxy-D-ribose 5-phosphate <=> Deoxyribose. 2-Deoxy-D-ribose 5-phosphate + ADP <=> Deoxyribose + ATP (R02750, EC 2.7.1.15). Catalysed by ribokinase: REQ_19940, rbsK.
- 3-Oxoacyl-[acyl-carrier protein] <=> (3R)-3-Hydroxyacyl-[acyl-carrier protein]. (3R)-3-Hydroxyacyl-[acyl-carrier protein] + NADP+ <=> 3-Oxoacyl-[acyl-carrier protein] + NADPH + H+ (R02767, EC 1.1.1.100). Catalysed by 3-oxoacyl-[acyl-carrier protein] reductase: REQ_41020, REQ_43140, REQ_44070, REQ_46380.
- UDP-N-acetylmuramoyl-L-alanine <=> UDP-N-acetylmuramoyl-L-alanyl-D-glutamate. ATP + UDP-N-acetylmuramoyl-L-alanine + D-Glutamate <=> ADP + Orthophosphate + UDP-N-acetylmuramoyl-L-alanyl-D-glutamate (R02783, EC 6.3.2.9). Catalysed by UDP-N-acetylmuramoylalanine--D-glutamate ligase: murD (REQ_27810).
- UDP-N-acetylmuramoyl-L-alanyl-gamma-D-glutamyl-L-lysine <=> UDPMurNAc(oyl-L-Ala-D-gamma-Glu-L-Lys-D-Ala-D-Ala). ATP + UDP-N-acetylmuramoyl-L-alanyl-gamma-D-glutamyl-L-lysine + D-Alanyl-D-alanine <=> ADP + Orthophosphate + UDPMurNAc(oyl-L-Ala-D-gamma-Glu-L-Lys-D-Ala-D-Ala) (R04573, EC 6.3.2.10). Catalysed by UDP-N-acetylmuramoyl-tripeptide--D-alanyl-D-alanine ligase: murF.
- UDPMurNAc(oyl-L-Ala-D-gamma-Glu-L-Lys-D-Ala-D-Ala) <=> MurAc(oyl-L-Ala-D-gamma-Glu-L-Lys-D-Ala-D-Ala)-diphospho-undecaprenol. UDPMurNAc(oyl-L-Ala-D-gamma-Glu-L-Lys-D-Ala-D-Ala) + di-trans,poly-cis-Undecaprenyl phosphate <=> UMP + MurAc(oyl-L-Ala-D-gamma-Glu-L-Lys-D-Ala-D-Ala)-diphospho-undecaprenol (R05629, EC 2.7.8.13). Catalysed by phospho-N-acetylmuramoyl-pentapeptide-transferase: mraY.
- MurAc(oyl-L-Ala-D-gamma-Glu-L-Lys-D-Ala-D-Ala)-diphospho-undecaprenol <=> Undecaprenyl-diphospho-N-acetylmuramoyl-(N-acetylglucosamine)-L-alanyl-gamma-D-glutamyl-L-lysyl-D-alanyl-D-alanine. MurAc(oyl-L-Ala-D-gamma-Glu-L-Lys-D-Ala-D-Ala)-diphospho-undecaprenol + UDP-N-acetyl-alpha-D-glucosamine <=> Undecaprenyl-diphospho-N-acetylmuramoyl-(N-acetylglucosamine)-L-alanyl-gamma-D-glutamyl-L-lysyl-D-alanyl-D-alanine + UDP (R05662, EC 2.4.1.227). Catalysed by UDP-N-acetylglucosamine--N-acetylmuramyl-(pentapeptide) pyrophosphoryl-undecaprenol N-acetylglucosamine transferase: murG.
- Undecaprenyl-diphospho-N-acetylmuramoyl-(N-acetylglucosamine)-L-alanyl-gamma-D-glutamyl-L-lysyl-D-alanyl-D-alanine <=> Undecaprenyl-diphospho-N-acetylmuramoyl-(N-acetylglucosamine)-L-alanyl-D-isoglutaminyl-L-lysyl-D-alanyl-D-alanine. ATP + Undecaprenyl-diphospho-N-acetylmuramoyl-(N-acetylglucosamine)-L-alanyl-gamma-D-glutamyl-L-lysyl-D-alanyl-D-alanine + Ammonia <=> ADP + Orthophosphate + Undecaprenyl-diphospho-N-acetylmuramoyl-(N-acetylglucosamine)-L-alanyl-D-isoglutaminyl-L-lysyl-D-alanyl-D-alanine (R05030, EC 6.3.5.13). Catalysed by lipid II isoglutaminyl synthase (glutamine-hydrolysing): REQ_04170; lipid II isoglutaminyl synthase (glutamine-hydrolysing): REQ_04180.
- XTP <=> Xanthosine 5'-phosphate. XTP + H2O <=> Xanthosine 5'-phosphate + Diphosphate (R02720, EC 3.6.1.66). Catalysed by XTP/dITP diphosphohydrolase: REQ_17910.
- 5-Hydroxyindoleacetaldehyde <=> Serotonin. Serotonin + H2O + Oxygen <=> 5-Hydroxyindoleacetaldehyde + Ammonia + Hydrogen peroxide (R02908, EC 1.4.3.4). Catalysed by monoamine oxidase: REQ_00370, REQ_03580, REQ_17990.
- Pantetheine <=> Pantetheine 4'-phosphate. ATP + Pantetheine <=> ADP + Pantetheine 4'-phosphate (R02971, EC 2.7.1.33). Catalysed by type I pantothenate kinase: coaA; type III pantothenate kinase: coaX.
- UDP-N-acetylmuramoyl-L-alanine <=> UDP-N-acetylmuramate. ATP + UDP-N-acetylmuramate + L-Alanine <=> ADP + Orthophosphate + UDP-N-acetylmuramoyl-L-alanine (R03193, EC 6.3.2.8). Catalysed by UDP-N-acetylmuramate--alanine ligase: murC (REQ_27780).
- O-Acetyl-L-homoserine <=> L-Cystathionine. O-Acetyl-L-homoserine + L-Cysteine <=> L-Cystathionine + Acetate (R03217, EC 2.5.1.48). Catalysed by cystathionine gamma-synthase: metB.
- 4-Trimethylammoniobutanal <=> 4-Trimethylammoniobutanoate. 4-Trimethylammoniobutanal + NAD+ + H2O <=> 4-Trimethylammoniobutanoate + NADH + H+ (R03283, EC 1.2.1.3). Catalysed by aldehyde dehydrogenase (NAD+): REQ_13770, REQ_36910, REQ_41210.
- 2-Carboxy-2,5-dihydro-5-oxofuran-2-acetate <=> 3-Carboxy-cis,cis-muconate (R03307, EC 5.5.1.2). Catalysed by 3-carboxy-cis,cis-muconate cycloisomerase: pcaB (REQ_33580).
- 3-Carboxy-cis,cis-muconate <=> 3,4-Dihydroxybenzoate. 3,4-Dihydroxybenzoate + Oxygen <=> 3-Carboxy-cis,cis-muconate (R01631, EC 1.13.11.3). Catalysed by protocatechuate 3,4-dioxygenase, alpha subunit: pcaG (REQ_33570); protocatechuate 3,4-dioxygenase, beta subunit: pcaH (REQ_33560).
- 3-(2,3-Dihydroxyphenyl)propanoate <=> 2-Hydroxy-6-oxonona-2,4-diene-1,9-dioate. 3-(2,3-Dihydroxyphenyl)propanoate + Oxygen <=> 2-Hydroxy-6-oxonona-2,4-diene-1,9-dioate (R04376, EC 1.13.11.16). Catalysed by 2,3-dihydroxyphenylpropionate 1,2-dioxygenase: REQ_30260, REQ_35200, REQ_43390.
- 2-Carboxy-2,5-dihydro-5-oxofuran-2-acetate <=> 2-Oxo-2,3-dihydrofuran-5-acetate. 2-Carboxy-2,5-dihydro-5-oxofuran-2-acetate <=> 2-Oxo-2,3-dihydrofuran-5-acetate + CO2 (R03470, EC 4.1.1.44). Catalysed by 4-carboxymuconolactone decarboxylase: REQ_13090, REQ_13740; 3-oxoadipate enol-lactonase / 4-carboxymuconolactone decarboxylase: pcaL.
- Cyanate <=> Carbamate. Cyanate + H+ + HCO3- <=> CO2 + Carbamate (R03546, EC 4.2.1.104). Catalysed by cyanate lyase: cynS (REQ_42960).
- Carbamate <=> Carbamoyl phosphate. ATP + Carbamate <=> ADP + Carbamoyl phosphate (R01395, EC 6.3.5.5). Catalysed by carbamoyl-phosphate synthase large subunit: carB; carbamoyl-phosphate synthase small subunit: carA.
- D-Allose 6-phosphate <=> D-Allulose 6-phosphate (R09030, EC 5.3.1.6). Catalysed by ribose 5-phosphate isomerase B: rpiB.
- L-Selenocysteine <=> L-Alanine + Hydrogen selenide. L-Selenocysteine + Reduced acceptor <=> Hydrogen selenide + L-Alanine + Acceptor (R03599, EC 4.4.1.16). Catalysed by cysteine desulfurase / selenocysteine lyase: REQ_12450, sufS (REQ_22300).
- Hydrogen selenide <=> Selenophosphoric acid. ATP + Hydrogen selenide + H2O <=> AMP + Selenophosphoric acid + Orthophosphate (R03595, EC 2.7.9.3). Catalysed by selenide, water dikinase: selD (REQ_12340).
- Selenophosphoric acid <=> L-Selenocysteinyl-tRNA(Sec). L-Seryl-tRNA(Sec) + Selenophosphoric acid <=> L-Selenocysteinyl-tRNA(Sec) + Orthophosphate (R08219, EC 2.9.1.1). Catalysed by L-seryl-tRNA(Ser) seleniumtransferase: selA (REQ_12350).
- Aminoacetone <=> Methylglyoxal. Aminoacetone + H2O + Oxygen <=> Methylglyoxal + Ammonia + Hydrogen peroxide (R02529, EC 1.4.3.4). Catalysed by monoamine oxidase: REQ_00370, REQ_03580, REQ_17990.
- Phylloquinone <=> Phylloquinol. Phylloquinone + NADH + H+ <=> Phylloquinol + NAD+ (R03816, EC 1.6.5.2). Catalysed by NAD(P)H dehydrogenase (quinone): REQ_26950; NAD(P)H dehydrogenase (quinone): REQ_32020, REQ_38490.
- Glutaminyl-tRNA <=> L-Glutamyl-tRNA(Gln). Glutaminyl-tRNA + L-Glutamate + Orthophosphate + ADP <=> L-Glutamyl-tRNA(Gln) + L-Glutamine + ATP + H2O (R03905, EC 6.3.5.7). Catalysed by aspartyl-tRNA(Asn)/glutamyl-tRNA(Gln) amidotransferase subunit A: REQ_02950, REQ_03760, REQ_11480, gatA (REQ_31620); aspartyl-tRNA(Asn)/glutamyl-tRNA(Gln) amidotransferase subunit B: gatB (REQ_31550); aspartyl-tRNA(Asn)/glutamyl-tRNA(Gln) amidotransferase subunit C: gatC (REQ_31630).
- 3-Hydroxyisovaleryl-CoA <=> 3-Methylcrotonyl-CoA. 3-Hydroxyisovaleryl-CoA <=> 3-Methylcrotonyl-CoA + H2O (R04137, EC 4.2.1.17). Catalysed by enoyl-CoA hydratase: REQ_14300, REQ_17200, REQ_31830; 3-hydroxyacyl-CoA dehydrogenase / enoyl-CoA hydratase / 3-hydroxybutyryl-CoA epimerase: REQ_03780.
- (2S,3S)-3-Hydroxy-2-methylbutanoyl-CoA <=> 2-Methylacetoacetyl-CoA. (2S,3S)-3-Hydroxy-2-methylbutanoyl-CoA + NAD+ <=> 2-Methylacetoacetyl-CoA + NADH + H+ (R04203, EC 1.1.1.35). Catalysed by 3-hydroxyacyl-CoA dehydrogenase / enoyl-CoA hydratase / 3-hydroxybutyryl-CoA epimerase: REQ_03780.
- (2S,3S)-3-Hydroxy-2-methylbutanoyl-CoA <=> 2-Methylbut-2-enoyl-CoA. (2S,3S)-3-Hydroxy-2-methylbutanoyl-CoA <=> 2-Methylbut-2-enoyl-CoA + H2O (R04204, EC 4.2.1.17). Catalysed by enoyl-CoA hydratase: REQ_14300, REQ_17200, REQ_31830; 3-hydroxyacyl-CoA dehydrogenase / enoyl-CoA hydratase / 3-hydroxybutyryl-CoA epimerase: REQ_03780.
- 2-Methylbut-2-enoyl-CoA <=> (S)-2-Methylbutanoyl-CoA. (S)-2-Methylbutanoyl-CoA + Acceptor <=> 2-Methylbut-2-enoyl-CoA + Reduced acceptor (R03172, EC 1.3.8.5, 1.3.8.7). Catalysed by acyl-CoA dehydrogenase: REQ_00920, REQ_17160, REQ_18900, REQ_32560, REQ_36580, REQ_41520, REQ_46660; short-chain 2-methylacyl-CoA dehydrogenase: REQ_36020.
- 4-Hydroxyphenylethanol <=> 4-Hydroxyphenylacetaldehyde. 4-Hydroxyphenylethanol + NAD+ <=> 4-Hydroxyphenylacetaldehyde + NADH + H+ (R04304, EC 1.1.1.90). Catalysed by aryl-alcohol dehydrogenase: REQ_04010.
- 3-(3-Hydroxyphenyl)propanoic acid <=> 3-(2,3-Dihydroxyphenyl)propanoate. 3-(3-Hydroxyphenyl)propanoic acid + Oxygen + NADH + H+ <=> 3-(2,3-Dihydroxyphenyl)propanoate + H2O + NAD+ (R06786, EC 1.14.13.127). Catalysed by 3-(3-hydroxy-phenyl)propionate hydroxylase: REQ_30240, REQ_44410.
- Phenylpropanoate <=> cis-3-(Carboxy-ethyl)-3,5-cyclo-hexadiene-1,2-diol. Phenylpropanoate + Oxygen + NADH + H+ <=> cis-3-(Carboxy-ethyl)-3,5-cyclo-hexadiene-1,2-diol + NAD+ (R06782, EC 1.14.12.19). Catalysed by 3-phenylpropionate/trans-cinnamate dioxygenase ferredoxin reductase component: REQ_30110, REQ_35080; 3-phenylpropionate/trans-cinnamate dioxygenase subunit alpha: REQ_35060; 3-phenylpropionate/trans-cinnamate dioxygenase ferredoxin component: REQ_35070.
- cis-3-(Carboxy-ethyl)-3,5-cyclo-hexadiene-1,2-diol <=> 3-(2,3-Dihydroxyphenyl)propanoate. cis-3-(Carboxy-ethyl)-3,5-cyclo-hexadiene-1,2-diol + NAD+ <=> 3-(2,3-Dihydroxyphenyl)propanoate + NADH + H+ (R06784, EC 1.3.1.87). Catalysed by 2,3-dihydroxy-2,3-dihydrophenylpropionate dehydrogenase: REQ_35110.
- 5-Hydroxyindoleacetaldehyde <=> 5-Hydroxyindoleacetate. 5-Hydroxyindoleacetaldehyde + NAD+ + H2O <=> 5-Hydroxyindoleacetate + H+ + NADH (R04903, EC 1.2.1.3). Catalysed by aldehyde dehydrogenase (NAD+): REQ_13770, REQ_36910, REQ_41210.
- 5-Hydroxykynurenamine <=> 4,6-Dihydroxyquinoline. 5-Hydroxykynurenamine + H2O + Oxygen <=> 4,6-Dihydroxyquinoline + Ammonia + Hydrogen peroxide + H2O (R04908, EC 1.4.3.4). Catalysed by monoamine oxidase: REQ_00370, REQ_03580, REQ_17990.
- L-Selenocysteine <=> L-Selenocystathionine. O-Phosphorylhomoserine + L-Selenocysteine <=> L-Selenocystathionine + Orthophosphate (R04944, EC 2.5.1.48). Catalysed by cystathionine gamma-synthase: metB.
- Selenohomocysteine <=> L-Selenomethionine. Selenohomocysteine + 5-Methyltetrahydropteroyltri-L-glutamate <=> L-Selenomethionine + Tetrahydropteroyltri-L-glutamate (R09365, EC 2.1.1.13, 2.1.1.14). Catalysed by 5-methyltetrahydrofolate--homocysteine methyltransferase: metH; 5-methyltetrahydropteroyltriglutamate--homocysteine methyltransferase: metE, REQ_38270.
- L-Selenomethionine <=> Selenomethionyl-tRNA(Met). ATP + L-Selenomethionine + tRNA(Met) <=> AMP + Diphosphate + Selenomethionyl-tRNA(Met) (R04773, EC 6.1.1.10). Catalysed by methionyl-tRNA synthetase: metG (REQ_12000).
- L-Selenocysteine <=> L-Selenocystathionine. O-Succinyl-L-homoserine + L-Selenocysteine <=> L-Selenocystathionine + Succinate (R04946, EC 2.5.1.48). Catalysed by cystathionine gamma-synthase: metB.
- trans-3-Chloroacrylic acid <=> trans-3-Chloroallyl aldehyde. trans-3-Chloroallyl aldehyde + H2O <=> trans-3-Chloroacrylic acid + 2 H+ (R05237, EC 1.2.1.3). Catalysed by aldehyde dehydrogenase (NAD+): REQ_13770, REQ_36910, REQ_41210.
- trans-3-Chloroallyl aldehyde <=> trans-3-Chloro-2-propene-1-ol. trans-3-Chloro-2-propene-1-ol + NAD+ <=> trans-3-Chloroallyl aldehyde + NADH + H+ (R05233, EC 1.1.1.1). Catalysed by alcohol dehydrogenase: REQ_13530; S-(hydroxymethyl)glutathione dehydrogenase / alcohol dehydrogenase: REQ_29010; alcohol dehydrogenase, propanol-preferring: REQ_21890, REQ_27350, REQ_36150, REQ_44160.
- cis-3-Chloroacrylic acid <=> cis-3-Chloroallyl aldehyde. cis-3-Chloroallyl aldehyde + H2O <=> cis-3-Chloroacrylic acid + 2 H+ (R05238, EC 1.2.1.3). Catalysed by aldehyde dehydrogenase (NAD+): REQ_13770, REQ_36910, REQ_41210.
- cis-3-Chloroallyl aldehyde <=> cis-3-Chloro-2-propene-1-ol. cis-3-Chloro-2-propene-1-ol + NAD+ <=> cis-3-Chloroallyl aldehyde + NADH + H+ (R05234, EC 1.1.1.1). Catalysed by alcohol dehydrogenase: REQ_13530; S-(hydroxymethyl)glutathione dehydrogenase / alcohol dehydrogenase: REQ_29010; alcohol dehydrogenase, propanol-preferring: REQ_21890, REQ_27350, REQ_36150, REQ_44160.
- Chloroacetic acid <=> Chloroacetaldehyde. Chloroacetaldehyde + NAD+ + H2O <=> Chloroacetic acid + NADH + H+ (R05286, EC 1.2.1.3). Catalysed by aldehyde dehydrogenase (NAD+): REQ_13770, REQ_36910, REQ_41210.
- Chloroacetic acid <=> Glycolate. Chloroacetic acid + H2O <=> Glycolate + Hydrochloric acid (R05287, EC 3.8.1.3). Catalysed by haloacetate dehalogenase: REQ_02590, REQ_43200.
- 2-Chloromaleylacetate <=> 2-Maleylacetate. 2-Chloromaleylacetate + NADH <=> 2-Maleylacetate + NAD+ + Cl- (R05355, EC 1.3.1.32). Catalysed by maleylacetate reductase: REQ_45250.
- cis-2-Chloro-4-carboxymethylenebut-2-en-1,4-olide <=> 2-Chloromaleylacetate. cis-2-Chloro-4-carboxymethylenebut-2-en-1,4-olide + H2O <=> 2-Chloromaleylacetate (R05511, EC 3.1.1.45). Catalysed by carboxymethylenebutenolidase: REQ_02630, REQ_07750, REQ_07900.
- Cobalt-precorrin 3 <=> Cobalt-precorrin 4. Cobalt-precorrin 3 + S-Adenosyl-L-methionine <=> Cobalt-precorrin 4 + S-Adenosyl-L-homocysteine (R05809, EC 2.1.1.131). Catalysed by precorrin-2 C20-methyltransferase / precorrin-3B C17-methyltransferase: cobI_cobJ.
- 4'-Hydroxyacetophenone <=> 4-Hydroxyphenyl acetate. 4'-Hydroxyacetophenone + NADPH + H+ + Oxygen <=> 4-Hydroxyphenyl acetate + NADP+ + H2O (R06892, EC 1.14.13.84). Catalysed by 4-hydroxyacetophenone monooxygenase: REQ_45280.
- (R)-Lipoate <=> Lipoyl-AMP. ATP + (R)-Lipoate <=> Diphosphate + Lipoyl-AMP (R07770, EC 6.3.1.20). Catalysed by lipoate---protein ligase: REQ_24330.
- 4-Fluorocatechol <=> 3-Fluoro-cis,cis-muconate. 4-Fluorocatechol + Oxygen <=> 3-Fluoro-cis,cis-muconate (R08115, EC 1.13.11.1). Catalysed by catechol 1,2-dioxygenase: REQ_03700.
- 4-Fluoromuconolactone <=> 2-Maleylacetate. 4-Fluoromuconolactone + H2O <=> 2-Maleylacetate + Hydrofluoric acid (R08121, EC 3.1.1.45). Catalysed by carboxymethylenebutenolidase: REQ_02630, REQ_07750, REQ_07900.
- Linamarin <=> Acetone cyanohydrin. Linamarin + H2O <=> Acetone cyanohydrin + beta-D-Glucose (R10040, EC 3.2.1.21). Catalysed by beta-glucosidase: REQ_10460; beta-glucosidase: REQ_20720, REQ_26810.
- Biotin sulfoxide <=> Biotin. Biotin sulfoxide + NADPH + H+ <=> Biotin + NADP+ + H2O (R10127, EC 1.-.-.-). Catalysed by biotin/methionine sulfoxide reductase: REQ_20620.
- (S)-2-Aminobutanoate <=> 2-Oxobutanoate. (S)-2-Aminobutanoate + 2-Oxoglutarate <=> 2-Oxobutanoate + L-Glutamate (R10991, EC 2.6.1.42). Catalysed by branched-chain amino acid aminotransferase: ilvE, REQ_39640.
- (S)-2-Aminobutanoate <=> gamma-L-Glutamyl-L-2-aminobutyrate. ATP + L-Glutamate + (S)-2-Aminobutanoate <=> ADP + Orthophosphate + gamma-L-Glutamyl-L-2-aminobutyrate (R10993, EC 6.3.2.2). Catalysed by glutamate---cysteine ligase: REQ_12460.
- (R)-Lipoate <=> Enzyme N6-(lipoyl)lysine. ATP + (R)-Lipoate + [Lipoyl-carrier protein]-L-lysine <=> Protein N6-(lipoyl)lysine + AMP + Diphosphate (R11143, EC 6.3.1.20). Catalysed by lipoate---protein ligase: REQ_24330.
- Triacylated phosphatidyl-myo-inositol tetramannoside <=> Triacylated phosphatidyl-myo-inositol pentamannoside. beta-D-Mannosylphosphodecaprenol + Triacylated phosphatidyl-myo-inositol tetramannoside <=> Decaprenol phosphate + Triacylated phosphatidyl-myo-inositol pentamannoside (R11997, EC 2.4.1.-). Catalysed by alpha-1,2-mannosyltransferase: REQ_14050.
- (R)-Lipoate <=> Lipoylprotein. ATP + (R)-Lipoate + Glycine cleavage system H <=> Lipoylprotein + AMP + Diphosphate (R12433, EC 6.3.1.20). Catalysed by lipoate---protein ligase: REQ_24330.
- Dihydrolipoate <=> Dihydrolipoyl-AMP. ATP + Dihydrolipoate <=> Dihydrolipoyl-AMP + Diphosphate (R12434). Catalysed by lipoate---protein ligase: REQ_24330.
- Bilirubin <=> Biliverdin. Bilirubin + Oxidised coenzyme F420-(gamma-Glu)n <=> Biliverdin + Reduced coenzyme F420-(gamma-Glu)n (R12481, EC 1.3.98.-). Catalysed by F420H(2)-dependent biliverdin reductase: REQ_23420.
- Daidzin <=> Daidzein. Daidzin + H2O <=> Daidzein + beta-D-Glucose (R13051, EC 3.2.1.21). Catalysed by beta-glucosidase: REQ_10460; beta-glucosidase: REQ_20720, REQ_26810.
- 2-Aminoethylphosphonate <=> Phosphonoacetaldehyde. 2-Aminoethylphosphonate + Oxygen + H2O <=> Phosphonoacetaldehyde + Ammonia + Hydrogen peroxide (R13389, EC 1.5.3.27). Catalysed by 2-(methylaminoethyl)phosphonate oxidase: REQ_18530.

Other genes on the map:
- REQ_00120: putative 3-ketosteroid 5-isomerase [K01822; EC 5.3.3.1]
- REQ_02260: hypothetical protein [K01822; EC 5.3.3.1]
- REQ_07250: conserved hypothetical protein [K01822; EC 5.3.3.1]
- REQ_46990: putative steroid DELTA-isomerase [K01822; EC 5.3.3.1]
- atpB (REQ_17550): ATP synthase A chain AtpA [K02108]
- atpF (REQ_17570): ATP synthase B chain AtpF [K02109]
- atpE (REQ_17560): ATP synthase C chain AtpE [K02110]
- atpA (REQ_17590): ATP synthase alpha chain AtpA [K02111; EC 7.1.2.2, 7.2.2.1]
- atpD (REQ_17610): ATP synthase beta chain AtpD [K02112; EC 7.1.2.2, 7.2.2.1]
- atpH (REQ_17580): ATP synthase delta chain AtpH [K02113]
- atpC (REQ_17620): ATP synthase epsilon chain AtpC [K02114]
- atpG (REQ_17600): ATP synthase gamma chain AtpG [K02115]
- REQ_03400: cytochrome c oxidase subunit I [K02274; EC 7.1.1.9]
- REQ_31880: cytochrome c oxidase subunit I [K02274; EC 7.1.1.9]
- REQ_39170: cytochrome c oxidase subunit I [K02274; EC 7.1.1.9]
- REQ_28290: cytochrome c oxidase subunit II [K02275; EC 7.1.1.9]
- REQ_28230: cytochrome c oxidase subunit III [K02276; EC 7.1.1.9]
- REQ_44960: putative copper binding lipoprotein [K02638]
- ftsI (REQ_27850): penicillin-binding protein FtsI [K03587; EC 3.4.16.4]
- REQ_03910: putative NADH dehydrogenase [K03885; EC 1.6.5.9]
- REQ_24050: putative secreted NADH dehydrogenase [K03885; EC 1.6.5.9]
- petC (REQ_28240): ubiquinol-cytochrome c reductase PetC [K03889; EC 7.1.1.8]
- petA (REQ_28250): ubiquinol-cytochrome c reductase PetA [K03890; EC 7.1.1.8]
- petB (REQ_28260): ubiquinol-cytochrome c reductase PetB [K03891; EC 7.1.1.8]
- REQ_00250: penicillin-binding protein [K05364]
- REQ_34350: putative D-alanyl-D-alanine carboxypeptidase [K07258; EC 3.4.16.4]
- REQ_45210: putative D-alanyl-D-alanine carboxypeptidase [K07258; EC 3.4.16.4]
- REQ_05780: putative D-alanyl-D-alanine carboxypeptidase [K07259; EC 3.4.16.4, 3.4.21.-]
- REQ_07640: putative lysine/ornithine N-monooxygenase [K10531; EC 1.14.13.195, 1.14.13.196]
- REQ_02200: putative integral membrane protein [K13686; EC 2.4.2.46]
- REQ_01970: putative integral membrane protein [K13687; EC 2.4.2.-]
- REQ_03640: fatty acid desaturase [K22769; EC 1.14.19.-]
- REQ_30530: fatty acid desaturase [K22769; EC 1.14.19.-]
- REQ_33240: fatty acid desaturase [K22769; EC 1.14.19.-]
- REQ_33250: fatty acid desaturase [K22769; EC 1.14.19.-]
- REQ_30540: putative ferredoxin domain oxidoreductase [K22770]
- REQ_33260: ferredoxin domain oxidoreductase [K22770]
- REQ_28280: cytochrome c oxidase subunit IV [K27109; EC 7.1.1.9]
- REQ_33700: putative LytR family transcriptional regulator [K27775]

The pathway described above: Metabolic pathways - Prescottella equi
KEGG pathway req01100

Modules complete in this genome:
- Valine/isoleucine biosynthesis, pyruvate => valine / 2-oxobutanoate => isoleucine (M00019)
- Serine biosynthesis, glycerate-3P => serine (M00020)
- Cysteine biosynthesis, serine => cysteine (M00021)
- Shikimate pathway, phosphoenolpyruvate + erythrose-4P => chorismate (M00022)
- GABA (gamma-Aminobutyrate) shunt (M00027)
- Tetrahydrofolate biosynthesis, GTP => THF (M00126)
- C10-C20 isoprenoid biosynthesis, bacteria (M00364)
- C10-C20 isoprenoid biosynthesis, archaea (M00365)
- Histidine biosynthesis, PRPP => histidine (M00026)
- Ornithine biosynthesis, glutamate => ornithine (M00028)
- Methionine degradation (M00035)
- De novo purine biosynthesis, PRPP + glutamine => IMP (M00048)
- Adenine ribonucleotide biosynthesis, IMP => ADP,ATP (M00049)
- Guanine ribonucleotide biosynthesis, IMP => GDP,GTP (M00050)
- Pyrimidine ribonucleotide biosynthesis, UMP => UDP/UTP,CDP/CTP (M00052)
- Ectoine biosynthesis, aspartate => ectoine (M00033)
- Deoxyribonucleotide biosynthesis, ADP/GDP/CDP/UDP => dATP/dGTP/dCTP/dUTP (M00053)
- beta-Oxidation, acyl-CoA synthesis (M00086)
- Histidine degradation, histidine => N-formiminoglutamate => glutamate (M00045)
- Succinate dehydrogenase, prokaryotes (M00149)
- Citrate cycle, first carbon oxidation, oxaloacetate => 2-oxoglutarate (M00010)
- Citrate cycle, second carbon oxidation, 2-oxoglutarate => oxaloacetate (M00011)
- Glyoxylate cycle (M00012)
- Glycolysis, core module involving three-carbon compounds (M00002)
- Gluconeogenesis, oxaloacetate => fructose-6P (M00003)
- Pentose phosphate pathway (Pentose phosphate cycle) (M00004)
- PRPP biosynthesis, ribose-5P => PRPP (M00005)
- Pentose phosphate pathway, oxidative phase, glucose-6P => ribulose-5P (M00006)
- Glycolysis (Embden-Meyerhof pathway), glucose => pyruvate (M00001)
- NAD biosynthesis, aspartate => quinolinate => NAD (M00115)
- Pentose phosphate pathway, non-oxidative phase, fructose-6P => ribose-5P (M00007)
- Citrate cycle (TCA cycle, Krebs cycle) (M00009)
- Proline biosynthesis, glutamate => proline (M00015)
- Lysine biosynthesis, succinyl-DAP pathway, aspartate => lysine (M00016)
- Threonine biosynthesis, aspartate => homoserine => threonine (M00018)
- Coenzyme A biosynthesis, pantothenate => CoA (M00120)
- Cobalamin biosynthesis, cobyrinate a,c-diamide => cobalamin (M00122)
- Biotin biosynthesis, pimeloyl-ACP/CoA => biotin (M00123)
- C5 isoprenoid biosynthesis, non-mevalonate pathway (M00096)
- Lycopene biosynthesis, geranylgeranyl-PP => lycopene (M00097)
- Propanoyl-CoA metabolism, propanoyl-CoA => succinyl-CoA (M00741)
- Assimilatory sulfate reduction, sulfate => H2S (M00176)
- Trans-cinnamate degradation, trans-cinnamate => acetyl-CoA (M00545)
- Cytochrome bc1 complex respiratory unit (M00151)
- Cytochrome c oxidase, prokaryotes (M00155)
- UDP-Glc biosynthesis, Glc => UDP-Glc (M00549)
- Glycine cleavage system (M00621)
- UDP-Gal biosynthesis, Gal => UDP-Gal (M00554)
- Dissimilatory nitrate reduction, nitrate => ammonia (M00530)
- Isoleucine biosynthesis, threonine => 2-oxobutanoate => isoleucine (M00570)
- F-type ATPase, prokaryotes and chloroplasts (M00157)
- Phosphate acetyltransferase-acetate kinase pathway, acetyl-CoA => acetate (M00579)
- Leucine biosynthesis, 2-oxoisovalerate => 2-oxoisocaproate (M00432)
- Fatty acid biosynthesis, initiation (M00082)
- Fatty acid biosynthesis, elongation (M00083)
- CAM (Crassulacean acid metabolism), dark (M00168)
- Pyruvate oxidation, pyruvate => acetyl-CoA (M00307)
- beta-Oxidation (M00087)
- Phosphatidylethanolamine (PE) biosynthesis, PA => PS => PE (M00093)
- Arginine biosynthesis, ornithine => arginine (M00844)
- Siroheme biosynthesis, glutamyl-tRNA => siroheme (M00846)
- dTDP-L-Rha biosynthesis, Glc-1P => dTDP-L-Rha (M00793)
- Glycogen biosynthesis, glucose-1P => glycogen/starch (M00854)
- Lipoic acid biosynthesis, plants and bacteria, octanoyl-ACP => dihydrolipoyl-E2/H (M00881)
- Pyrimidine deoxyribonucleotide biosynthesis, UDP => dTTP (M00938)
- Proline degradation, proline => glutamate (M00970)
- Proline metabolism (M00972)
- Guanine ribonucleotide degradation, GMP => Urate (M00959)
- Heme biosynthesis, bacteria, glutamyl-tRNA => coproporphyrin III => heme (M00926)
- UDP-GlcNAc biosynthesis, prokaryotes, Fru-6P => UDP-GlcNAc (M00909)
- Adenine ribonucleotide degradation, AMP => Urate (M00958)
- Pyridoxal phosphate biosynthesis, R5P + glyceraldehyde-3P + glutamine => pyridoxal-P (M00916)
- Thiamine salvage pathway, HMP/HET => TMP (M00899)
- UDP-MurNAc biosynthesis, Fru-6P => UDP-MurNAc (M00995)
- Galactofuranan biosynthesis, decaprenyl phosphate + UDP-GlcNAc (+ dTDP-Rha/UDP-Galf) => GL-5 (M00888)
- Mycolic acid biosynthesis, meromycolic acid + alpha-carboxyacyl-CoA + trehalose => TMM => TDM/mAGP/GMM (M00887)
- UDP-Galf biosynthesis, UDP-Glc => UDP-Galf (M01004)
- Meromycolic acid biosynthesis, initiation and elongation FAS II (KasA) (M00885)
- Methylcitrate cycle (M00982)
- GDP-Man biosynthesis, Fru-6P => GDP-Man (M01000)

Related pathways:
- Glycolysis / Gluconeogenesis; Citrate cycle (TCA cycle); Pentose phosphate pathway; Pentose and glucuronate interconversions; Fructose and mannose metabolism; Galactose metabolism; Ascorbate and aldarate metabolism; Fatty acid biosynthesis; Fatty acid degradation; Cutin, suberine and wax biosynthesis; Mycolic acid biosynthesis; Steroid biosynthesis; Ubiquinone and other terpenoid-quinone biosynthesis; Oxidative phosphorylation; Arginine biosynthesis; Purine metabolism; Pyrimidine metabolism; Alanine, aspartate and glutamate metabolism; Glycine, serine and threonine metabolism; Monobactam biosynthesis; Cysteine and methionine metabolism; Valine, leucine and isoleucine degradation; Valine, leucine and isoleucine biosynthesis; Lysine biosynthesis; Lysine degradation; Arginine and proline metabolism; Carbapenem biosynthesis; Histidine metabolism; Tyrosine metabolism; Phenylalanine metabolism; Chlorocyclohexane and chlorobenzene degradation; Benzoate degradation; Fluorobenzoate degradation; Tryptophan metabolism; Phenylalanine, tyrosine and tryptophan biosynthesis; Novobiocin biosynthesis; beta-Alanine metabolism; Taurine and hypotaurine metabolism; Phosphonate and phosphinate metabolism; Selenocompound metabolism; Cyanoamino acid metabolism; D-Amino acid metabolism; Glutathione metabolism; Starch and sucrose metabolism; Other types of O-glycan biosynthesis; Mannose type O-glycan biosynthesis; Amino sugar and nucleotide sugar metabolism; Streptomycin biosynthesis; Polyketide sugar unit biosynthesis; Acarbose and validamycin biosynthesis; Biosynthesis of various nucleotide sugars; O-Antigen repeat unit biosynthesis; Exopolysaccharide biosynthesis; Peptidoglycan biosynthesis; Teichoic acid biosynthesis; Glycerolipid metabolism; Inositol phosphate metabolism; Glycerophospholipid metabolism; Arabinogalactan biosynthesis - Mycobacterium; alpha-Linolenic acid metabolism; Sphingolipid metabolism; Pyruvate metabolism; Dioxin degradation; Xylene degradation; Toluene degradation; Chloroalkane and chloroalkene degradation; Naphthalene degradation; Aminobenzoate degradation; Glyoxylate and dicarboxylate metabolism; Propanoate metabolism; Styrene degradation; Butanoate metabolism; C5-Branched dibasic acid metabolism; One carbon pool by folate; Methane metabolism; Carbon fixation by Calvin cycle; Other carbon fixation pathways; Thiamine metabolism; Riboflavin metabolism; Vitamin B6 metabolism; Nicotinate and nicotinamide metabolism; Pantothenate and CoA biosynthesis; Biotin metabolism; Lipoic acid metabolism; Folate biosynthesis; Atrazine degradation; Porphyrin metabolism; Terpenoid backbone biosynthesis; Limonene degradation; Carotenoid biosynthesis; Pinene, camphor and geraniol degradation; Nitrogen metabolism; Sulfur metabolism; Caprolactam degradation; Degradation of flavonoids; Steroid degradation; Biosynthesis of various plant secondary metabolites; Biosynthesis of unsaturated fatty acids; Biosynthesis of siderophore group nonribosomal peptides; Biosynthesis of enediyne antibiotics
